Pyruvate metabolism in Streptococcus salivarius 57 I
Subsystem of AGORA2 Streptococcus salivarius 57 I, a genome-scale metabolic model of Streptococcus salivarius 57 I, version 2.01. It holds 13 reactions and 21 genes.

1. acetaldehyde dehydrogenase (acetylating), EC 1.2.1.10
   Acetaldehyde + Coenzyme A + Nicotinamide adenine dinucleotide <-> Acetyl-CoA + proton + Nicotinamide adenine dinucleotide - reduced  (cytosol)
   Genes: Streptococcus_salivarius_57_I__.RAST.CDS.120

2. Acetyl-CoA:carbon-dioxide ligase (ADP-forming), EC 6.4.1.2
   Acetyl-CoA + Carboxybiotin-carboxyl-carrier protein -> Holocarboxylase (biotin covalent bound to Lys residue of apoC) + Malonyl-CoA  (cytosol)
   Genes: Streptococcus_salivarius_57_I__.RAST.CDS.1644 and Streptococcus_salivarius_57_I__.RAST.CDS.1645

3. phosphotransacetylase, EC 2.3.1.8
   Acetyl-CoA + hydrogenphosphate <-> Acetyl phosphate + Coenzyme A  (cytosol)
   Genes: Streptococcus_salivarius_57_I__.RAST.CDS.576

4. acetate kinase, EC 2.7.2.1
   Acetate + ATP <-> Acetyl phosphate + ADP  (cytosol)
   Genes: Streptococcus_salivarius_57_I__.RAST.CDS.145

5. alcohol dehydrogenase (glycerol), EC 1.1.1.1
   D-Glyceraldehyde + proton + Nicotinamide adenine dinucleotide - reduced <-> Glycerol + Nicotinamide adenine dinucleotide  (cytosol)
   Genes: Streptococcus_salivarius_57_I__.RAST.CDS.120 or Streptococcus_salivarius_57_I__.RAST.CDS.953 or Streptococcus_salivarius_57_I__.RAST.CDS.954 or Streptococcus_salivarius_57_I__.RAST.CDS.895 or Streptococcus_salivarius_57_I__.RAST.CDS.897 or Streptococcus_salivarius_57_I__.RAST.CDS.896

6. L-Lactate dehydrogenase, irreversible
   2 Ferricytochrome c + L-lactate -> 2 Ferrocytochrome C + 2 proton + Pyruvate  (cytosol)
   Genes: Streptococcus_salivarius_57_I__.RAST.CDS.1383 or Streptococcus_salivarius_57_I__.RAST.CDS.814

7. pyruvate formate lyase, EC 2.3.1.54
   Coenzyme A + Pyruvate -> Acetyl-CoA + Formate  (cytosol)
   Genes: Streptococcus_salivarius_57_I__.RAST.CDS.356 or Streptococcus_salivarius_57_I__.RAST.CDS.374

8. L-Lactate dehydrogenase (ubiquinone), EC 1.1.2.3
   L-lactate + Ubiquinone-8 -> Pyruvate + Ubiquinol-8  (cytosol)
   Genes: Streptococcus_salivarius_57_I__.RAST.CDS.1383 or Streptococcus_salivarius_57_I__.RAST.CDS.814

9. L-Lactate dehydrogenase (menaquinone), EC 1.1.2.3
   L-lactate + Menaquinone 8 -> Menaquinol 8 + Pyruvate  (cytosol)
   Genes: Streptococcus_salivarius_57_I__.RAST.CDS.814 or Streptococcus_salivarius_57_I__.RAST.CDS.1383

10. phosphoenolpyruvate carboxylase, reversible, EC 4.1.1.31
   proton + Oxaloacetate + hydrogenphosphate <-> Carbon dioxide + Water + Phosphoenolpyruvate  (cytosol)
   Genes: Streptococcus_salivarius_57_I__.RAST.CDS.1273

11. Dihydroxyacetone phosphotransferase, EC 2.7.1.121
   glycerone + Phosphoenolpyruvate -> Dihydroxyacetone phosphate + Pyruvate  (cytosol)
   Genes: Streptococcus_salivarius_57_I__.RAST.CDS.692 or Streptococcus_salivarius_57_I__.RAST.CDS.692 or Streptococcus_salivarius_57_I__.RAST.CDS.691 or Streptococcus_salivarius_57_I__.RAST.CDS.690

12. Hydroxyacylglutathione Hydrolase, EC 3.1.2.6
   Water + (R)-S-lactoylglutathionate(1-) -> Reduced glutathione + proton + D-lactate  (cytosol)
   Genes: Streptococcus_salivarius_57_I__.RAST.CDS.862

13. Lactoylglutathione Lyase, EC 4.4.1.5
   Reduced glutathione + methylglyoxal -> (R)-S-lactoylglutathionate(1-)  (cytosol)
   Genes: Streptococcus_salivarius_57_I__.RAST.CDS.498 or Streptococcus_salivarius_57_I__.RAST.CDS.497

Genes: Streptococcus_salivarius_57_I__.RAST.CDS.120, Streptococcus_salivarius_57_I__.RAST.CDS.1644, Streptococcus_salivarius_57_I__.RAST.CDS.1645, Streptococcus_salivarius_57_I__.RAST.CDS.145, Streptococcus_salivarius_57_I__.RAST.CDS.953, Streptococcus_salivarius_57_I__.RAST.CDS.954, Streptococcus_salivarius_57_I__.RAST.CDS.895, Streptococcus_salivarius_57_I__.RAST.CDS.897, Streptococcus_salivarius_57_I__.RAST.CDS.896, Streptococcus_salivarius_57_I__.RAST.CDS.692, Streptococcus_salivarius_57_I__.RAST.CDS.691, Streptococcus_salivarius_57_I__.RAST.CDS.690, Streptococcus_salivarius_57_I__.RAST.CDS.862, Streptococcus_salivarius_57_I__.RAST.CDS.498, Streptococcus_salivarius_57_I__.RAST.CDS.497, Streptococcus_salivarius_57_I__.RAST.CDS.1383, Streptococcus_salivarius_57_I__.RAST.CDS.814, Streptococcus_salivarius_57_I__.RAST.CDS.356, Streptococcus_salivarius_57_I__.RAST.CDS.374, Streptococcus_salivarius_57_I__.RAST.CDS.1273, Streptococcus_salivarius_57_I__.RAST.CDS.576